Reactions with no subsystem in Bacillus pseudofirmus OF4
Subsystem of AGORA 1.03 Bacillus pseudofirmus OF4, a genome-scale metabolic model of Bacillus pseudofirmus OF4. It holds 13 reactions and 25 genes.

1. ATP synthase (four protons for one ATP)
   ADP [cytosol] + 4 proton [extracellular space] + hydrogenphosphate [cytosol] -> ATP [cytosol] + Water [cytosol] + 3 proton [cytosol]
   Genes: 398511.4.peg.1325 and 398511.4.peg.1326 and 398511.4.peg.1327 and 398511.4.peg.1328 and 398511.4.peg.1329 and 398511.4.peg.1330 and 398511.4.peg.1331 and 398511.4.peg.1332

2. cytochrome oxidase bd (ubiquinol-8: 2 protons)
   2 proton [cytosol] + 0.5 O2 [cytosol] + Ubiquinol-8 [cytosol] -> Water [cytosol] + 2 proton [extracellular space] + Ubiquinone-8 [cytosol]
   Genes: 398511.4.peg.3037 and 398511.4.peg.3038 and 398511.4.peg.3039

3. hydrogenase (ubiquinone-8: 2 protons)
   Hydrogen [cytosol] + 2 proton [cytosol] + Ubiquinone-8 [cytosol] -> 2 proton [extracellular space] + Ubiquinol-8 [cytosol]
   Genes: unknown genes and (g.1270.peg.1908 or g.1270.peg.941) and unknown genes

4. NADH dehydrogenase (ubiquinone-8 )
   proton + Nicotinamide adenine dinucleotide - reduced + Ubiquinone-8 -> Nicotinamide adenine dinucleotide + Ubiquinol-8  (cytosol)
   Genes: g.1270.peg.970 or g.1270.peg.1424 or g.1270.peg.4075 or g.1270.peg.4165

5. NADH dehydrogenase (ubiquinone-8 & 3.5 protons), EC 1.6.5.3
   4.5 proton [cytosol] + Nicotinamide adenine dinucleotide - reduced [cytosol] + Ubiquinone-8 [cytosol] -> 3.5 proton [extracellular space] + Nicotinamide adenine dinucleotide [cytosol] + Ubiquinol-8 [cytosol]
   Genes: g.1270.peg.2579

6. NADH dehydrogenase (demethylmenaquinone-8 & 2.8 protons), EC 1.6.5.3
   2-Demethylmenaquinone 8 [cytosol] + 3.8 proton [cytosol] + Nicotinamide adenine dinucleotide - reduced [cytosol] -> 2-Demethylmenaquinol 8 [cytosol] + 2.8 proton [extracellular space] + Nicotinamide adenine dinucleotide [cytosol]
   Genes: g.1270.peg.2579

7. NADH dehydrogenase (demethylmenaquinone-8 & 0 protons)
   2-Demethylmenaquinone 8 + proton + Nicotinamide adenine dinucleotide - reduced -> 2-Demethylmenaquinol 8 + Nicotinamide adenine dinucleotide  (cytosol)
   Genes: g.1270.peg.4165 or g.1270.peg.4075 or g.1270.peg.1424 or g.1270.peg.970

8. nitrite Reductase (NADH), EC 1.7.1.15, 1.7.1.4
   5 proton + 3 Nicotinamide adenine dinucleotide - reduced + Nitrite -> 2 Water + 3 Nicotinamide adenine dinucleotide + Ammonium  (cytosol)
   Genes: 398511.4.peg.1060 or (398511.4.peg.1079 and 398511.4.peg.1080)

9. Nitrite reductase (NADP), EC 1.7.1.4
   5 proton + 3 Nicotinamide adenine dinucleotide phosphate - reduced + Nitrite -> 2 Water + 3 Nicotinamide adenine dinucleotide phosphate + Ammonium  (cytosol)
   Genes: 398511.4.peg.1060 or (398511.4.peg.1079 and 398511.4.peg.1080)

10. cytochrome oxidase bd (menaquinol-8: 2 protons)
   2 proton [cytosol] + Menaquinol 8 [cytosol] + 0.5 O2 [cytosol] -> Water [cytosol] + 2 proton [extracellular space] + Menaquinone 8 [cytosol]
   Genes: 398511.4.peg.1813 and 398511.4.peg.1814 and 398511.4.peg.2064 and 398511.4.peg.2065

11. NADH dehydrogenase (menaquinone-8 & 0 protons)
   proton + Menaquinone 8 + Nicotinamide adenine dinucleotide - reduced -> Menaquinol 8 + Nicotinamide adenine dinucleotide  (cytosol)
   Genes: g.1270.peg.970 or g.1270.peg.4075 or g.1270.peg.4165 or g.1270.peg.1424

12. NADH dehydrogenase (menaquinone-8 & 2 protons), EC 1.6.5.3
   3 proton [cytosol] + Menaquinone 8 [cytosol] + Nicotinamide adenine dinucleotide - reduced [cytosol] -> 2 proton [extracellular space] + Menaquinol 8 [cytosol] + Nicotinamide adenine dinucleotide [cytosol]
   Genes: g.1270.peg.2579

13. biomass128
   0.0079397 10-Formyltetrahydrofolate + 0.0079397 2-Demethylmenaquinone 8 + 0.0079397 5-Methyltetrahydrofolate + 0.0079397 acyl carrier protein + 0.0018061 Peptidoglycan polymer (n subunits) + 0.0079397 Adenosylcobalamin + 0.0018061 Anteisoheptadecanoyllipoteichoic acid (n=24), linked, unsubstituted + 0.0018061 Anteisoheptadecanoyllipoteichoic acid (n=24), linked, N-acetyl-D-glucosamine + 0.0018061 Anteisoheptadecanoyllipoteichoic acid (n=24), linked, D-alanine substituted + 0.0018061 Anteisoheptadecanoyllipoteichoic acid (n=24), linked, glucose substituted + 0.26756 L-alanine + 0.0079397 S-Adenosyl-L-methionine + 0.1934 L-argininium(1+) + 0.14833 L-asparagine + 0.14833 L-aspartate(1-) + 41.2914 ATP + 0.0079397 calcium(2+) + 0.0079397 Chloride + 0.0085871 cardiolipin (tetraoctadecanoyl, n-C18:0) + 0.0085871 cardiolipin (14-methyl-hexadecanoyl, anteiso-C17) + 0.0085871 cardiolipin (15-methyl-hexadecanoyl, iso-C17) + 0.0079397 Coenzyme A + 0.0079397 Co2+ + 0.026124 CTP + 0.0079397 Cu2+ + 0.056954 L-cysteine + 0.016163 dATP + 0.010713 dCTP + 0.010713 dGTP + DNA replication + 0.016163 dTTP + 0.0079397 Flavin adenine dinucleotide oxidized + 0.0079397 Fe2+ + 0.0079397 Fe3+ + 0.26101 L-glutamine + 0.26101 L-glutamate(1-) + 0.40933 Glycine + 0.0018061 glycerol teichoic acid (n=45), linked, unsubstituted + 0.0018061 glycerol teichoic acid (n=45), linked, D-ala substituted + 0.0018061 glycerol teichoic acid (n=45), linked, glucose substituted + 0.0079397 Reduced glutathione + 0.042403 GTP + 41.257 proton + 0.081948 L-histidine + 0.0018061 Isoheptadecanoyllipoteichoic acid (n=24), linked, unsubstituted + 0.0018061 Isoheptadecanoyllipoteichoic acid (n=24), linked, N-acetyl-D-glucosamine + 0.0018061 Isoheptadecanoyllipoteichoic acid (n=24), linked, D-alanine substituted + 0.0018061 Isoheptadecanoyllipoteichoic acid (n=24), linked, glucose substituted + 0.27043 L-isoleucine + 0.0079397 potassium + 0.34746 L-leucine + 0.3237 L-lysinium(1+) + 0.1135 L-methionine + 0.0079397 magnesium + 0.0079397 Mn2+ + 0.0079397 Menaquinone 8 + 0.0079397 Nicotinamide adenine dinucleotide + 0.0079397 Nicotinamide adenine dinucleotide phosphate + 0.0085871 phosphatidylethanolamine (dioctadecanoyl, n-C18:0) + 0.0085871 Phosphatidylethanolamine (14-methyl-hexadecanoyl, anteiso-C17) + 0.0085871 Phosphatidylethanolamine (15-methyl-hexadecanoyl, iso-C17) + 0.0085871 Phosphatidylglycerol (dioctadecanoyl, n-C18:0) + 0.0085871 Phosphatidylglycerol (14-methyl-hexadecanoyl, anteiso-C17) + 0.0085871 Phosphatidylglycerol (15-methyl-hexadecanoyl, iso-C17) + 0.17619 L-phenylalanine + 0.0079397 Protoheme + 0.16103 L-proline + Protein biosynthesis + 0.0079397 Putrescine + 0.0079397 Pyridoxal 5-phosphate + 0.0079397 Ubiquinone-8 + 0.0079397 Riboflavin + RNA transcription + 0.21675 L-serine + 0.0079397 Siroheme + 0.0079397 sulfate + 0.0079397 Spermidine + 0.0018061 Stearoyllipoteichoic acid (n=24), linked, unsubstituted + 0.0018061 Stearoyllipoteichoic acid (n=24), linked, N-acetyl-D-glucosamine + 0.0018061 Stearoyllipoteichoic acid (n=24), linked, D-alanine substituted + 0.0018061 Stearoyllipoteichoic acid (n=24), linked, glucose substituted + 0.0018061 minor teichoic acid (acetylgalactosamine glucose phosphate, n=30) + 0.0079397 5,6,7,8-Tetrahydrofolate + 0.0079397 Thiamine diphosphate + 0.18684 L-threonine + 0.054496 L-tryptophan + 0.11104 L-tyrosine + 0.0018061 Undecaprenyl diphosphate + 0.028225 UTP + 0.30772 L-valine + 0.0079397 Zinc -> 0.0072242 Peptidoglycan polymer (n-1 subunits) + 41.257 ADP + 0.0079397 apoprotein + Produced biomass + 0.0079397 Cobinamide + 0.0079397 5,6-Dimethylbenzimidazole + 45.354 Water + 41.2491 hydrogenphosphate + 0.1849 Diphosphate  (cytosol)

Genes: 398511.4.peg.1325, 398511.4.peg.1326, 398511.4.peg.1327, 398511.4.peg.1328, 398511.4.peg.1329, 398511.4.peg.1330, 398511.4.peg.1331, 398511.4.peg.1332, 398511.4.peg.3037, 398511.4.peg.3038, 398511.4.peg.3039, 398511.4.peg.1813, 398511.4.peg.1814, 398511.4.peg.2064, 398511.4.peg.2065, g.1270.peg.1908, g.1270.peg.941, g.1270.peg.970, g.1270.peg.4075, g.1270.peg.4165, g.1270.peg.1424, g.1270.peg.2579, 398511.4.peg.1060, 398511.4.peg.1079, 398511.4.peg.1080